# Metabolic pathways - Bacillus sp. X1(2014) (part 5 of 7)
KEGG pathway gst01100
Organism: Bacillus sp. X1(2014) (Prokaryotes > Bacteria > Bacilli > Bacillus)
Projected from a reference pathway through KEGG orthologs, so not all of it need apply to this organism.

[Isoleucine biosynthesis, pyruvate => 2-oxobutanoate (module M00535, partly present)]
3. 2-Methylmaleate <=> D-erythro-3-Methylmalate. 2-Methylmaleate + H2O <=> D-erythro-3-Methylmalate (R03898, EC 4.2.1.35). Catalysed by 3-isopropylmalate/(R)-2-methylmalate dehydratase large subunit: HW35_13280; 3-isopropylmalate/(R)-2-methylmalate dehydratase small subunit: HW35_13275.
4. D-erythro-3-Methylmalate <=> 2-Oxobutanoate. 2-Oxobutanoate + CO2 + NADH + H+ <=> D-erythro-3-Methylmalate + NAD+ (R00994, EC 1.1.1.85). Catalysed by 3-isopropylmalate dehydrogenase: HW35_13285.

[dTDP-L-Rha biosynthesis, Glc-1P => dTDP-L-Rha (module M00793, partly present)]
1. D-Glucose 1-phosphate <=> dTDP-glucose. dTTP + D-Glucose 1-phosphate <=> Diphosphate + dTDP-glucose (R02328, EC 2.7.7.24). Catalysed by glucose-1-phosphate thymidylyltransferase: HW35_07485.
2. dTDP-glucose <=> dTDP-4-oxo-6-deoxy-D-glucose. Reaction R06513. No gene is listed for this step.
3. dTDP-4-oxo-6-deoxy-D-glucose <=> dTDP-4-dehydro-beta-L-rhamnose (R06514, EC 5.1.3.13). Catalysed by dTDP-4-dehydrorhamnose 3,5-epimerase: HW35_07500.
4. dTDP-4-dehydro-beta-L-rhamnose <=> dTDP-L-rhamnose. dTDP-L-rhamnose + NADP+ <=> dTDP-4-dehydro-beta-L-rhamnose + NADPH + H+ (R02777, EC 1.1.1.133). Catalysed by dTDP-4-dehydrorhamnose reductase: HW35_07495.

[Glycogen degradation, glycogen => glucose-6P (module M00855, partly present)]
1. Starch <=> D-Glucose 1-phosphate. Starch + Orthophosphate <=> Amylose + D-Glucose 1-phosphate (R02111, EC 2.4.1.1). Catalysed by glycogen phosphorylase: HW35_06410; pullulanase: HW35_06000.
2. D-Glucose 1-phosphate <=> D-Glucose 6-phosphate (R08639, EC 5.4.2.2). Catalysed by phosphoglucomutase: HW35_14695.

[Further reactions]
* 3-Oxo-OPC8-CoA <=> OPC6-CoA. OPC6-CoA + Acetyl-CoA <=> CoA + 3-Oxo-OPC8-CoA (R07891, EC 2.3.1.16). Catalysed by acetyl-CoA acyltransferase: HW35_07155, HW35_13360.
* 3-Oxo-OPC6-CoA <=> OPC4-CoA. OPC4-CoA + Acetyl-CoA <=> CoA + 3-Oxo-OPC6-CoA (R07895, EC 2.3.1.16). Catalysed by acetyl-CoA acyltransferase: HW35_07155, HW35_13360.
* 3-Oxo-OPC4-CoA <=> (+)-7-Isojasmonic acid CoA. (+)-7-Isojasmonic acid CoA + Acetyl-CoA <=> CoA + 3-Oxo-OPC4-CoA (R07899, EC 2.3.1.16). Catalysed by acetyl-CoA acyltransferase: HW35_07155, HW35_13360.
* (R)-3-Hydroxybutanoyl-CoA <=> Crotonoyl-CoA. (R)-3-Hydroxybutanoyl-CoA <=> Crotonoyl-CoA + H2O (R03027, EC 4.2.1.55). Catalysed by 3-hydroxybutyryl-CoA dehydratase: HW35_05655.
* (2S)-Ethylmalonyl-CoA <=> (2R)-Ethylmalonyl-CoA (R09979, EC 5.1.99.1). Catalysed by methylmalonyl-CoA/ethylmalonyl-CoA epimerase: HW35_03850.
* 2-Oxoglutarate <=> L-Glutamate. L-Glutamate + NADP+ + H2O <=> 2-Oxoglutarate + Ammonia + NADPH + H+ (R00248, EC 1.4.1.13, 1.4.1.4). Catalysed by glutamate dehydrogenase (NADP+): HW35_09585; glutamate synthase (NADPH) large chain: HW35_14280.
* D-Erythrose 4-phosphate + Glycerone phosphate <=> Sedoheptulose 1,7-bisphosphate. Sedoheptulose 1,7-bisphosphate <=> Glycerone phosphate + D-Erythrose 4-phosphate (R01829, EC 4.1.2.13). Catalysed by fructose-bisphosphate aldolase, class II: HW35_09230, HW35_12560.
* 5-Oxopentanoate <=> Glutarate. 5-Oxopentanoate + NAD+ + H2O <=> Glutarate + NADH + H+ (R02401, EC 1.2.1.20). Catalysed by succinate-semialdehyde dehydrogenase / glutarate-semialdehyde dehydrogenase: gabD.
* Hydroxypyruvate <=> D-Glycerate. D-Glycerate + NAD+ <=> Hydroxypyruvate + NADH + H+ (R01388, EC 1.1.1.26, 1.1.1.81). Catalysed by glyoxylate reductase: HW35_06960; glyoxylate/hydroxypyruvate reductase: HW35_01915.
* D-Glycerate <=> 2-Phospho-D-glycerate. D-Glycerate + ATP <=> 2-Phospho-D-glycerate + ADP (R08572, EC 2.7.1.165). Catalysed by glycerate 2-kinase: HW35_13865.
* Glycolate + Oxygen <=> Glyoxylate + Hydrogen peroxide (R00475, EC 1.1.3.15). Catalysed by glycolate dehydrogenase FAD-linked subunit: HW35_01880, HW35_08635; glycolate dehydrogenase FAD-binding subunit: HW35_01890; glycolate dehydrogenase iron-sulfur subunit: HW35_01885, HW35_08640.
* Hydroxypyruvate <=> D-Glycerate. D-Glycerate + NADP+ <=> Hydroxypyruvate + NADPH + H+ (R01392, EC 1.1.1.79, 1.1.1.81). Catalysed by glyoxylate/hydroxypyruvate reductase: HW35_01915.
* Uridine <=> alpha-D-Ribose 1-phosphate. Uridine + Orthophosphate <=> Uracil + alpha-D-Ribose 1-phosphate (R01876, EC 2.4.2.2, 2.4.2.3). Catalysed by pyrimidine-nucleoside phosphorylase: deoA (HW35_03690); uridine phosphorylase: HW35_01815.
* Guanosine <=> alpha-D-Ribose 1-phosphate. Guanosine + Orthophosphate <=> Guanine + alpha-D-Ribose 1-phosphate (R02147, EC 2.4.2.1). Catalysed by purine-nucleoside phosphorylase: HW35_03695; purine-nucleoside phosphorylase: HW35_02670; purine-nucleoside/S-methyl-5'-thioadenosine phosphorylase / adenosine deaminase: HW35_16405.
* D-Ribulose 1-phosphate <=> Glycerone phosphate. D-Ribulose 1-phosphate <=> Glycerone phosphate + Glycolaldehyde (R12696, EC 4.1.2.17). Catalysed by L-fuculose-phosphate aldolase: HW35_00975.
* 2-Methoxy-6-all-trans-polyprenyl-1,4-benzoquinol <=> 5-Methoxy-2-methyl-3-(all-trans-polyprenyl)benzene-1,4-diol. S-Adenosyl-L-methionine + 2-Methoxy-6-all-trans-polyprenyl-1,4-benzoquinol <=> S-Adenosyl-L-homocysteine + 5-Methoxy-2-methyl-3-(all-trans-polyprenyl)benzene-1,4-diol (R09737, EC 2.1.1.201). Catalysed by demethylmenaquinone methyltransferase / 2-methoxy-6-polyprenyl-1,4-benzoquinol methylase: HW35_03355.
* Xylitol <=> D-Xylulose. Xylitol + NAD+ <=> D-Xylulose + NADH + H+ (R01896, EC 1.1.1.14). Catalysed by L-iditol 2-dehydrogenase: HW35_13245, HW35_13250.
* D-Xylulose <=> D-Xylulose 5-phosphate. ATP + D-Xylulose <=> ADP + D-Xylulose 5-phosphate (R01639, EC 2.7.1.17). Catalysed by xylulokinase: HW35_11605.
* 2-(1,2-Epoxy-1,2-dihydrophenyl)acetyl-CoA <=> 2-Oxepin-2(3H)-ylideneacetyl-CoA (R09837, EC 5.3.3.18). Catalysed by 2-(1,2-epoxy-1,2-dihydrophenyl)acetyl-CoA isomerase: HW35_14860.
* 3-Oxo-5,6-dehydrosuberyl-CoA <=> 5-Carboxy-2-pentenoyl-CoA. 3-Oxo-5,6-dehydrosuberyl-CoA + CoA <=> 5-Carboxy-2-pentenoyl-CoA + Acetyl-CoA (R09839, EC 2.3.1.223). Catalysed by 2-(1,2-epoxy-1,2-dihydrophenyl)acetyl-CoA isomerase: HW35_14860.
* (3S)-3-Hydroxyadipyl-CoA <=> 3-Oxoadipyl-CoA. (3S)-3-Hydroxyadipyl-CoA + NAD+ <=> 3-Oxoadipyl-CoA + NADH + H+ (R06941, EC 1.1.1.157). Catalysed by 3-hydroxybutyryl-CoA dehydrogenase: HW35_09280.
* 3-Oxoadipyl-CoA <=> Succinyl-CoA. Succinyl-CoA + Acetyl-CoA <=> CoA + 3-Oxoadipyl-CoA (R00829, EC 2.3.1.16). Catalysed by acetyl-CoA acyltransferase: HW35_07155, HW35_13360.
* D-Fructose 6-phosphate <=> D-Mannose 6-phosphate. D-Mannose 6-phosphate <=> D-Fructose 6-phosphate (R00772, EC 5.3.1.8). Catalysed by mannose-6-phosphate isomerase: HW35_08705.
* Oxaloacetate <=> L-Aspartate. L-Aspartate + 2-Oxoglutarate <=> Oxaloacetate + L-Glutamate (R00355, EC 2.6.1.1). Catalysed by aspartate aminotransferase: HW35_03185.
* N-Acetyl-L-citrulline <=> L-Citrulline. N-Acetyl-L-citrulline + H2O <=> Acetate + L-Citrulline (R09107, EC 3.5.1.16). Catalysed by acetylornithine deacetylase: HW35_02730.
* Anthraniloyl-CoA <=> 2-Methylquinolin-4-ol. Anthraniloyl-CoA + 2 Malonyl-CoA <=> 2-Methylquinolin-4-ol + 3 CO2 + 3 CoA (R12049, EC 2.3.1.-). Catalysed by acyl carrier protein: HW35_16650.
* Indoleglycerol phosphate <=> Indole. Indoleglycerol phosphate <=> Indole + D-Glyceraldehyde 3-phosphate (R02340, EC 4.2.1.20). Catalysed by tryptophan synthase alpha chain: HW35_02540; tryptophan synthase beta chain: HW35_02545.
* Acetate <=> Acetyl-CoA. ATP + Acetate + CoA <=> AMP + Diphosphate + Acetyl-CoA (R00235, EC 6.2.1.1). Catalysed by acetyl-CoA synthetase: HW35_05835, HW35_05900.
* 5,10-Methylenetetrahydrofolate <=> 5-Methyltetrahydrofolate. 5-Methyltetrahydrofolate + NAD+ <=> 5,10-Methylenetetrahydrofolate + NADH + H+ (R07168, EC 1.5.1.54). Catalysed by methionine synthase / methylenetetrahydrofolate reductase (NADH): HW35_06665.
* 2-Oxo-3-hydroxy-4-phosphobutanoate <=> O-Phospho-4-hydroxy-L-threonine. O-Phospho-4-hydroxy-L-threonine + 2-Oxoglutarate <=> 2-Oxo-3-hydroxy-4-phosphobutanoate + L-Glutamate (R05085, EC 2.6.1.52). Catalysed by phosphoserine aminotransferase: HW35_00565.
* L-4-Hydroxyphenylglycine + L-Arginine + L-Serine <=> Nocardicin G. 5 ATP + 3 L-4-Hydroxyphenylglycine + L-Arginine + L-Serine + H2O <=> 5 AMP + 5 Diphosphate + Nocardicin G + L-4-Hydroxyphenylglycyl-L-arginine (R10880). Catalysed by MbtH protein: HW35_12770.
* Adenosine <=> Inosine. Adenosine + H2O <=> Inosine + Ammonia (R01560, EC 3.5.4.4). Catalysed by purine-nucleoside/S-methyl-5'-thioadenosine phosphorylase / adenosine deaminase: HW35_16405.
* Inosine <=> Hypoxanthine. Inosine + Orthophosphate <=> Hypoxanthine + alpha-D-Ribose 1-phosphate (R01863, EC 2.4.2.1). Catalysed by purine-nucleoside phosphorylase: HW35_03695; purine-nucleoside phosphorylase: HW35_02670; purine-nucleoside/S-methyl-5'-thioadenosine phosphorylase / adenosine deaminase: HW35_16405.
* Thiamin monophosphate <=> Thiamine. Thiamin monophosphate + H2O <=> Thiamine + Orthophosphate (R02135, EC 3.1.3.100). Catalysed by ribosome biogenesis GTPase / thiamine phosphate phosphatase: HW35_16580.
* Thiamine <=> Thiamin diphosphate. ATP + Thiamine <=> AMP + Thiamin diphosphate (R00619, EC 2.7.6.2). Catalysed by thiamine pyrophosphokinase: HW35_16590.
* UDP-N-acetyl-alpha-D-glucosamine <=> UDP-2-acetamido-2,6-dideoxy-beta-L-arabino-hexos-4-ulose. UDP-N-acetyl-alpha-D-glucosamine <=> UDP-2-acetamido-2,6-dideoxy-beta-L-arabino-hexos-4-ulose + H2O (R09697, EC 4.2.1.115). Catalysed by UDP-N-acetylglucosamine 4,6-dehydratase: HW35_07445.
* L-Threonine <=> 2-Oxobutanoate. L-Threonine <=> 2-Oxobutanoate + Ammonia (R00996, EC 4.3.1.19). Catalysed by threonine dehydratase: HW35_00800, eutB (HW35_17675).
* 7,8-Dihydroneopterin 3'-triphosphate <=> 6-Pyruvoyltetrahydropterin. 7,8-Dihydroneopterin 3'-triphosphate <=> 6-Pyruvoyltetrahydropterin + Triphosphate (R04286, EC 4.2.3.12). Catalysed by 6-pyruvoyltetrahydropterin/6-carboxytetrahydropterin synthase: HW35_01380.
* Ammonia <=> L-Glutamine. ATP + L-Glutamate + Ammonia <=> ADP + Orthophosphate + L-Glutamine (R00253, EC 6.3.1.2). Catalysed by glutamine synthetase: HW35_17175.
* UDP-2,4-bis(acetamido)-2,4,6-trideoxy-beta-L-altropyranose <=> 2,4-Bis(acetamido)-2,4,6-trideoxy-beta-L-altropyranose. UDP-2,4-bis(acetamido)-2,4,6-trideoxy-beta-L-altropyranose + H2O <=> 2,4-Bis(acetamido)-2,4,6-trideoxy-beta-L-altropyranose + UDP (R09834, EC 3.6.1.57). Catalysed by UDP-2,4-diacetamido-2,4,6-trideoxy-beta-L-altropyranose hydrolase: HW35_07460.
* Phosphoenolpyruvate <=> (2R)-O-Phospho-3-sulfolactate. (2R)-O-Phospho-3-sulfolactate <=> Sulfite + Phosphoenolpyruvate (R07476, EC 4.4.1.19). Catalysed by phosphosulfolactate synthase: HW35_17420.
* (2R)-3-Sulfolactate <=> 3-Sulfopyruvate. (2R)-3-Sulfolactate + NAD+ <=> 3-Sulfopyruvate + NADH + H+ (R07136, EC 1.1.1.37). Catalysed by malate dehydrogenase: HW35_05660.
* L-Arginine <=> L-Ornithine + Urea. L-Arginine + H2O <=> L-Ornithine + Urea (R00551, EC 3.5.3.1). Catalysed by arginase: HW35_11060.
* Propanoyl-CoA <=> Propenoyl-CoA. Electron-transferring flavoprotein + Propanoyl-CoA <=> Reduced electron-transferring flavoprotein + Propenoyl-CoA (R04432, EC 1.3.8.1). Catalysed by butyryl-CoA dehydrogenase: HW35_09270.
* 3-Oxopropanoate <=> Acetyl-CoA. 3-Oxopropanoate + CoA + NAD+ <=> Acetyl-CoA + CO2 + NADH + H+ (R00705, EC 1.2.1.18, 1.2.1.27). Catalysed by malonate-semialdehyde dehydrogenase (acetylating) / methylmalonate-semialdehyde dehydrogenase: HW35_01145, HW35_12545.
* 3-Oxopropanoate <=> Acetyl-CoA. 3-Oxopropanoate + CoA + NADP+ <=> Acetyl-CoA + CO2 + NADPH + H+ (R00706, EC 1.2.1.18). Catalysed by malonate-semialdehyde dehydrogenase (acetylating) / methylmalonate-semialdehyde dehydrogenase: HW35_01145, HW35_12545.
* O-Phospho-L-homoserine <=> L-Threonine. O-Phospho-L-homoserine + H2O <=> L-Threonine + Orthophosphate (R01466, EC 4.2.3.1). Catalysed by threonine synthase: HW35_06595, HW35_08115.
* Ascorbate <=> L-Ascorbate 6-phosphate. Protein N(pi)-phospho-L-histidine + Ascorbate <=> Protein histidine + L-Ascorbate 6-phosphate (R07671, EC 2.7.1.194). Catalysed by ascorbate PTS system EIIB component: HW35_08550; ascorbate PTS system EIIC component: HW35_08545.
* L-Serine <=> Pyruvate. L-Serine <=> Pyruvate + Ammonia (R00220, EC 4.3.1.17, 4.3.1.19). Catalysed by L-serine dehydratase: HW35_16615, HW35_16620; threonine dehydratase: HW35_00800, eutB.
* Decaprenol phosphate + UDP-N-acetyl-D-glucosamine <=> GlcNAc-pyrophosphoryldecaprenol. UDP-N-acetyl-D-glucosamine + Decaprenol phosphate <=> UMP + GlcNAc-pyrophosphoryldecaprenol (R12075, EC 2.7.8.35). Catalysed by UDP-GlcNAc:undecaprenyl-phosphate/decaprenyl-phosphate GlcNAc-1-phosphate transferase: HW35_07915, HW35_07960.
* GDP-4-dehydro-6-deoxy-D-mannose <=> GDP-4-amino-4,6-dideoxy-alpha-D-mannose. GDP-4-amino-4,6-dideoxy-alpha-D-mannose + 2-Oxoglutarate <=> GDP-4-dehydro-6-deoxy-D-mannose + L-Glutamate (R10460, EC 2.6.1.102). Catalysed by perosamine synthetase: HW35_07450.
* 1D-myo-Inositol 3-phosphate <=> myo-Inositol. 1D-myo-Inositol 3-phosphate + H2O <=> myo-Inositol + Orthophosphate (R01187, EC 3.1.3.25). Catalysed by myo-inositol-1(or 4)-monophosphatase: HW35_16010.
* 1-Acyl-sn-glycerol 3-phosphate <=> Phosphatidate. Phosphatidate + CoA <=> 1-Acyl-sn-glycerol 3-phosphate + Acyl-CoA (R02241, EC 2.3.1.51). Catalysed by 1-acyl-sn-glycerol-3-phosphate acyltransferase: HW35_03430, HW35_15720.
* [Lipoyl-carrier protein E2]-N6-octanoyl-L-lysine <=> Enzyme N6-(dihydrolipoyl)lysine. [Lipoyl-carrier protein E2]-N6-octanoyl-L-lysine + [Fe-S] cluster scaffold protein carrying a [4Fe-4S]2+ cluster + 2 S-Adenosyl-L-methionine + 2 Reduced [2Fe-2S] ferredoxin + 8 H+ <=> Enzyme N6-(dihydrolipoyl)lysine + [Fe-S] cluster scaffold protein + 2 Hydrogen sulfide + 4 Fe2+ + 2 L-Methionine + 2 5'-Deoxyadenosine + 2 Oxidized [2Fe-2S] ferredoxin (R12423, EC 2.8.1.8). Catalysed by lipoyl synthase: HW35_07005.
* Ectoine <=> N(alpha)-Acetyl-L-2,4-diaminobutyrate. Ectoine + H2O <=> N(alpha)-Acetyl-L-2,4-diaminobutyrate (R09800, EC 3.5.4.44). Catalysed by ectoine hydrolase: HW35_17680, HW35_17715.
* alpha-D-Glucose 6-phosphate <=> D-Glucose 1-phosphate. D-Glucose 1-phosphate <=> alpha-D-Glucose 6-phosphate (R00959, EC 5.4.2.2). Catalysed by phosphoglucomutase: HW35_14695.
* Fe-coproporphyrin III <=> Heme. Fe-coproporphyrin III + 2 S-Adenosyl-L-methionine <=> Heme + 2 CO2 + 2 5'-Deoxyadenosine + 2 L-Methionine (R12002, EC 1.3.98.6). Catalysed by AdoMet-dependent heme synthase: HW35_15190.
* L-Arogenate <=> L-Phenylalanine. L-Arogenate <=> L-Phenylalanine + H2O + CO2 (R00691, EC 4.2.1.51). Catalysed by prephenate dehydratase: HW35_05020.
* L-Glutamate 5-semialdehyde <=> L-Glutamate. L-Glutamate 5-semialdehyde + NADP+ + H2O <=> L-Glutamate + NADPH + H+ (R13148, EC 1.2.1.88). Catalysed by 1-pyrroline-5-carboxylate dehydrogenase: HW35_01105, HW35_11780.
* Nitrate <=> Nitrite. Nitrate + Hydroquinone <=> Nitrite + Quinone + H2O (R09497, EC 1.7.5.1). Catalysed by nitrate reductase / nitrite oxidoreductase, alpha subunit: narZ; nitrate reductase / nitrite oxidoreductase, beta subunit: narH; nitrate reductase gamma subunit: HW35_14065.
* Hexadecanoic acid <=> Palmitoyl-CoA. ATP + Hexadecanoic acid + CoA <=> AMP + Palmitoyl-CoA + Diphosphate (R01280, EC 6.2.1.3). Catalysed by long-chain-fatty-acid---CoA ligase: HW35_05475, HW35_15005.
* Ubiquinone + NADH + H+ => Ubiquinol + NAD+. Ubiquinone + NADH + H+ + 4 H+ <=> Ubiquinol + NAD+ + 4 H+ (R11945, EC 7.1.1.2). Catalysed by NADH-quinone oxidoreductase subunit A: HW35_09075; NADH-quinone oxidoreductase subunit B: HW35_09070; NADH-quinone oxidoreductase subunit C: HW35_09065; NADH-quinone oxidoreductase subunit D: HW35_09060; NADH-quinone oxidoreductase subunit H: HW35_09055; NADH-quinone oxidoreductase subunit I: HW35_09050; NADH-quinone oxidoreductase subunit J: HW35_09045; NADH-quinone oxidoreductase subunit K: HW35_09040; NADH-quinone oxidoreductase subunit L: HW35_09035; NADH-quinone oxidoreductase subunit M: HW35_09030; NADH-quinone oxidoreductase subunit N: HW35_09025.
* D-Ribose 5-phosphate <=> 5-Phospho-alpha-D-ribose 1-diphosphate. ATP + D-Ribose 5-phosphate <=> AMP + 5-Phospho-alpha-D-ribose 1-diphosphate (R01049, EC 2.7.6.1). Catalysed by ribose-phosphate pyrophosphokinase: HW35_01260, HW35_10265.
* D-Ribose 5-phosphate + D-Glyceraldehyde 3-phosphate + L-Glutamine <=> Pyridoxal phosphate. D-Ribose 5-phosphate + D-Glyceraldehyde 3-phosphate + L-Glutamine <=> Pyridoxal phosphate + L-Glutamate + 3 H2O + Orthophosphate (R10089, EC 4.3.3.6). Catalysed by pyridoxal 5'-phosphate synthase pdxS subunit: HW35_10050; pyridoxal 5'-phosphate synthase pdxT subunit: HW35_10055.
* 2-Oxoadipate <=> Glutaryl-CoA. 2-Oxoadipate + CoA + NAD+ <=> Glutaryl-CoA + CO2 + NADH + H+ (R01933, EC 1.2.1.-). Catalysed by dihydrolipoyl dehydrogenase: HW35_03895, HW35_15945.
* Malonyl-[acyl-carrier protein] + Hexadecanoyl-[acp] <=> 3-Oxostearoyl-[acp]. Hexadecanoyl-[acp] + Malonyl-[acyl-carrier protein] <=> 3-Oxostearoyl-[acp] + Acyl-carrier protein + CO2 (R07762, EC 2.3.1.179). Catalysed by 3-oxoacyl-[acyl-carrier-protein] synthase II: HW35_15255.
* 3-Oxostearoyl-[acp] <=> (3R)-3-Hydroxyoctadecanoyl-[acyl-carrier protein]. 3-Oxostearoyl-[acp] + NADPH + H+ <=> (3R)-3-Hydroxyoctadecanoyl-[acyl-carrier protein] + NADP+ (R07763, EC 1.1.1.100). Catalysed by 3-oxoacyl-[acyl-carrier protein] reductase: fabG, HW35_16645.
* (3R)-3-Hydroxyoctadecanoyl-[acyl-carrier protein] <=> (2E)-Octadecenoyl-[acp]. (3R)-3-Hydroxyoctadecanoyl-[acyl-carrier protein] <=> (2E)-Octadecenoyl-[acp] + H2O (R07764, EC 2.3.1.-, 4.2.1.-). Catalysed by 3-hydroxyacyl-[acyl-carrier-protein] dehydratase: HW35_08955.
* (2E)-Octadecenoyl-[acp] <=> Octadecanoyl-[acyl-carrier protein]. (2E)-Octadecenoyl-[acp] + NADH + H+ <=> Octadecanoyl-[acyl-carrier protein] + NAD+ (R07765, EC 1.3.1.9). Catalysed by enoyl-[acyl-carrier protein] reductase I: HW35_15410.
* Octanoic acid <=> [Lipoyl-carrier protein E2]-N6-octanoyl-L-lysine. ATP + Octanoic acid + Lipoyl-carrier protein E2 <=> [Lipoyl-carrier protein E2]-N6-octanoyl-L-lysine + AMP + Diphosphate (R12429, EC 6.3.1.20). Catalysed by lipoate---protein ligase: HW35_15000.
* CoA <=> Acyl-carrier protein. CoA + Apo-[acyl-carrier protein] <=> Adenosine 3',5'-bisphosphate + Acyl-carrier protein (R01625, EC 2.7.8.7). Catalysed by holo-[acyl-carrier protein] synthase: HW35_11410.
* Butanoyl-CoA <=> Acetoacetyl-CoA. Butanoyl-CoA + Acetoacetate <=> Butanoic acid + Acetoacetyl-CoA (R01365, EC 2.8.3.9). Catalysed by acetate CoA/acetoacetate CoA-transferase alpha subunit: HW35_02740; acetate CoA/acetoacetate CoA-transferase beta subunit: HW35_02735.
* Acetoacetyl-CoA <=> Acetoacetate. ATP + Acetoacetate + CoA <=> AMP + Diphosphate + Acetoacetyl-CoA (R01357, EC 6.2.1.16). Catalysed by acetoacetyl-CoA synthetase: HW35_00745.
* Acetoacetyl-CoA <=> Acetoacetate. Acetoacetyl-CoA + Acetate <=> Acetoacetate + Acetyl-CoA (R01359, EC 2.8.3.8). Catalysed by acetate CoA/acetoacetate CoA-transferase alpha subunit: HW35_02740; acetate CoA/acetoacetate CoA-transferase beta subunit: HW35_02735.
* Acetoacetyl-CoA <=> (S)-3-Hydroxybutanoyl-CoA. (S)-3-Hydroxybutanoyl-CoA + NADP+ <=> Acetoacetyl-CoA + NADPH + H+ (R01976, EC 1.1.1.157). Catalysed by 3-hydroxybutyryl-CoA dehydrogenase: HW35_09280.
* 3-Oxopropanoate <=> beta-Alanine. beta-Alanine + 2-Oxoglutarate <=> 3-Oxopropanoate + L-Glutamate (R00908, EC 2.6.1.19). Catalysed by 4-aminobutyrate aminotransferase: HW35_12360.
* Propanoyl-CoA <=> Propanoyl phosphate. Propanoyl-CoA + Orthophosphate <=> Propanoyl phosphate + CoA (R00921, EC 2.3.1.8). Catalysed by phosphate acetyltransferase: eutD.
* Propanoyl-CoA <=> 2-Methylacetoacetyl-CoA. Propanoyl-CoA + Acetyl-CoA <=> CoA + 2-Methylacetoacetyl-CoA (R00927, EC 2.3.1.16). Catalysed by acetyl-CoA acyltransferase: HW35_07155, HW35_13360.
* Propanoyl-CoA <=> Enzyme N6-(S-propyldihydrolipoyl)lysine. Propanoyl-CoA + Enzyme N6-(dihydrolipoyl)lysine <=> CoA + Enzyme N6-(S-propyldihydrolipoyl)lysine (R10998, EC 2.3.1.168). Catalysed by 2-oxoisovalerate dehydrogenase E2 component (dihydrolipoyl transacylase): HW35_03880.
* Fumarate <=> L-Aspartate. L-Aspartate <=> Fumarate + Ammonia (R00490, EC 4.3.1.1). Catalysed by aspartate ammonia-lyase: aspA (HW35_13060).
* L-Glutamate <=> L-Glutamine. L-Glutamine + H2O <=> L-Glutamate + Ammonia (R00256, EC 3.5.1.2, 6.3.5.5). Catalysed by glutaminase: HW35_14075; carbamoyl-phosphate synthase large subunit: HW35_14150, HW35_16485; carbamoyl-phosphate synthase small subunit: HW35_14145, HW35_16480; phosphoribosylformylglycinamidine synthase subunit PurQ / glutaminase: HW35_11705.
* L-Glutamate <=> D-Glutamate (R00260, EC 5.1.1.3). Catalysed by glutamate racemase: HW35_05365.
* 2-Oxoglutarate <=> L-Glutamate. 2 L-Glutamate + NADP+ <=> L-Glutamine + 2-Oxoglutarate + NADPH + H+ (R00114, EC 1.4.1.13). Catalysed by glutamate synthase (NADPH) large chain: HW35_14280.
* L-Glutamate <=> (S)-1-Pyrroline-5-carboxylate. (S)-1-Pyrroline-5-carboxylate + NAD+ + 2 H2O <=> L-Glutamate + NADH + H+ (R00707, EC 1.2.1.88). Catalysed by 1-pyrroline-5-carboxylate dehydrogenase: HW35_01105, HW35_11780.
* 2-Oxoglutarate <=> L-Glutamate. L-Glutamate + NAD+ + H2O <=> 2-Oxoglutarate + Ammonia + NADH + H+ (R00243, EC 1.4.1.2). Catalysed by glutamate dehydrogenase: HW35_01095, HW35_03475.
* Glyoxylate <=> Glycolate. Glycolate + NADP+ <=> Glyoxylate + NADPH + H+ (R00465, EC 1.1.1.79). Catalysed by glyoxylate/hydroxypyruvate reductase: HW35_01915.
* (4R)-4-Hydroxy-2-oxoglutarate <=> L-erythro-4-Hydroxyglutamate. L-erythro-4-Hydroxyglutamate + 2-Oxoglutarate <=> (4R)-4-Hydroxy-2-oxoglutarate + L-Glutamate (R05052, EC 2.6.1.1). Catalysed by aspartate aminotransferase: HW35_03185.
* L-erythro-4-Hydroxyglutamate <=> L-1-Pyrroline-3-hydroxy-5-carboxylate. L-1-Pyrroline-3-hydroxy-5-carboxylate + NAD+ + 2 H2O <=> L-erythro-4-Hydroxyglutamate + NADH + H+ (R04444, EC 1.2.1.88). Catalysed by 1-pyrroline-5-carboxylate dehydrogenase: HW35_01105, HW35_11780.
* L-erythro-4-Hydroxyglutamate <=> L-1-Pyrroline-3-hydroxy-5-carboxylate. L-1-Pyrroline-3-hydroxy-5-carboxylate + NADP+ + 2 H2O <=> L-erythro-4-Hydroxyglutamate + NADPH + H+ (R04445, EC 1.2.1.88). Catalysed by 1-pyrroline-5-carboxylate dehydrogenase: HW35_01105, HW35_11780.
* L-erythro-4-Hydroxyglutamate <=> L-4-Hydroxyglutamate semialdehyde. L-erythro-4-Hydroxyglutamate + NADH + H+ <=> L-4-Hydroxyglutamate semialdehyde + NAD+ + H2O (R05051, EC 1.2.1.88). Catalysed by 1-pyrroline-5-carboxylate dehydrogenase: HW35_01105, HW35_11780.
* (4R)-4-Hydroxy-2-oxoglutarate <=> L-erythro-4-Hydroxyglutamate. D-Aspartate + (4R)-4-Hydroxy-2-oxoglutarate <=> Oxaloacetate + L-erythro-4-Hydroxyglutamate (R05053, EC 2.6.1.21). Catalysed by D-alanine transaminase: HW35_06040.
* Glyoxylate <=> Glycolate. Glycolate + Acceptor <=> Glyoxylate + Reduced acceptor (R00476, EC 1.1.99.14). Catalysed by glycolate dehydrogenase FAD-linked subunit: HW35_01880, HW35_08635; glycolate dehydrogenase FAD-binding subunit: HW35_01890; glycolate dehydrogenase iron-sulfur subunit: HW35_01885, HW35_08640.
* Pyridoxine <=> Pyridoxine phosphate. ATP + Pyridoxine <=> ADP + Pyridoxine phosphate (R01909, EC 2.7.1.35). Catalysed by pyridoxine kinase: HW35_09445.
* Glycine <=> L-2-Amino-3-oxobutanoic acid. Acetyl-CoA + Glycine <=> CoA + L-2-Amino-3-oxobutanoic acid (R00371, EC 2.3.1.29). Catalysed by glycine C-acetyltransferase: HW35_00915.
* Acetate <=> Acetyl adenylate. ATP + Acetate <=> Diphosphate + Acetyl adenylate (R00316, EC 6.2.1.1). Catalysed by acetyl-CoA synthetase: HW35_05835, HW35_05900.
* Acetyl adenylate <=> Acetyl-CoA. Acetyl adenylate + CoA <=> AMP + Acetyl-CoA (R00236, EC 6.2.1.1). Catalysed by acetyl-CoA synthetase: HW35_05835, HW35_05900.
* Pyruvate <=> Acetyl-CoA. Acetyl-CoA + Formate <=> CoA + Pyruvate (R00212, EC 2.3.1.54). Catalysed by formate C-acetyltransferase: HW35_02510.
* Pyruvate <=> (S)-Lactate. (S)-Lactate + NAD+ <=> Pyruvate + NADH + H+ (R00703, EC 1.1.1.27). Catalysed by L-lactate dehydrogenase: ldh (HW35_13880).
* Pyruvate <=> L-Cysteine. L-Cysteine + H2O <=> Hydrogen sulfide + Pyruvate + Ammonia (R00782, EC 4.4.1.1, 4.4.1.13). Catalysed by cysteine-S-conjugate beta-lyase: HW35_06660; cysteine-S-conjugate beta-lyase: HW35_06840; cystathionine gamma-lyase / homocysteine desulfhydrase: HW35_04705.
* L-Cystine <=> Thiocysteine. L-Cystine + H2O <=> Pyruvate + Ammonia + Thiocysteine (R02408, EC 4.4.1.1, 4.4.1.13). Catalysed by cysteine-S-conjugate beta-lyase: HW35_06660; cysteine-S-conjugate beta-lyase: HW35_06840; cystathionine gamma-lyase / homocysteine desulfhydrase: HW35_04705.
* L-Cysteate <=> 3-Sulfopyruvate. L-Cysteate + 2-Oxoglutarate <=> 3-Sulfopyruvate + L-Glutamate (R02433, EC 2.6.1.1). Catalysed by aspartate aminotransferase: HW35_03185.
* Pyruvate <=> D-Alanine. D-Alanine + 2-Oxoglutarate <=> Pyruvate + D-Glutamate (R01148, EC 2.6.1.21). Catalysed by D-alanine transaminase: HW35_06040.
* D-Alanine <=> D-Alanyl-D-alanine. ATP + 2 D-Alanine <=> ADP + Orthophosphate + D-Alanyl-D-alanine (R01150, EC 6.3.2.4). Catalysed by D-alanine-D-alanine ligase: ddl (HW35_11385).
* Pyruvate <=> D-Alanine. D-Amino acid + Pyruvate <=> 2-Oxo acid + D-Alanine (R01344, EC 2.6.1.21). Catalysed by D-alanine transaminase: HW35_06040.
* Pyruvate <=> Mercaptopyruvate. Mercaptopyruvate + Thioredoxin <=> Hydrogen sulfide + Pyruvate + Thioredoxin disulfide (R03105, EC 2.8.1.2). Catalysed by thiosulfate/3-mercaptopyruvate sulfurtransferase: HW35_03000.
* 3-Sulfinylpyruvate <=> 3-Sulfino-L-alanine. 3-Sulfino-L-alanine + 2-Oxoglutarate <=> 3-Sulfinylpyruvate + L-Glutamate (R02619, EC 2.6.1.1). Catalysed by aspartate aminotransferase: HW35_03185.
* L-Cysteine + [Enzyme]-cysteine <=> [Enzyme]-S-sulfanylcysteine. [Enzyme]-cysteine + L-Cysteine <=> [Enzyme]-S-sulfanylcysteine + L-Alanine (R07460, EC 2.8.1.7). Catalysed by cysteine desulfurase: HW35_04815, HW35_05010, HW35_05855.
* Taurine <=> Sulfoacetaldehyde. Taurine + Pyruvate <=> Sulfoacetaldehyde + L-Alanine (R05652, EC 2.6.1.77). Catalysed by taurine-pyruvate aminotransferase: HW35_01140.
* Mercaptopyruvate <=> L-Cysteine. L-Cysteine + 2-Oxoglutarate <=> Mercaptopyruvate + Glutamate (R00896, EC 2.6.1.1). Catalysed by aspartate aminotransferase: HW35_03185.
* Phosphoenolpyruvate <=> Pyruvate. Nucleoside triphosphate + Pyruvate <=> NDP + Phosphoenolpyruvate (R02320, EC 2.7.1.40). Catalysed by pyruvate kinase: HW35_05685.
* Oxaloacetate <=> L-Aspartate. L-Aspartate + H2O + Oxygen <=> Oxaloacetate + Ammonia + Hydrogen peroxide (R00357, EC 1.4.3.16). Catalysed by L-aspartate oxidase: HW35_05005.
* L-Threonine O-3-phosphate <=> D-1-Aminopropan-2-ol O-phosphate. L-Threonine O-3-phosphate <=> D-1-Aminopropan-2-ol O-phosphate + CO2 (R06530, EC 4.1.1.81). Catalysed by threonine-phosphate decarboxylase: HW35_00105.
* Glyoxylate <=> Glycolate. Glycolate + NAD+ <=> Glyoxylate + NADH + H+ (R00717, EC 1.1.1.26). Catalysed by glyoxylate reductase: HW35_06960.
* 2-Oxoglutarate <=> Succinyl-CoA. 2-Oxoglutarate + CoA + NAD+ <=> Succinyl-CoA + CO2 + NADH + H+ (R08549, EC 1.2.1.105). Catalysed by dihydrolipoyl dehydrogenase: HW35_03895, HW35_15945.
* D-Glutamate <=> D-Glutamine. D-Glutamine + H2O <=> D-Glutamate + Ammonia (R01579, EC 3.5.1.2). Catalysed by glutaminase: HW35_14075; phosphoribosylformylglycinamidine synthase subunit PurQ / glutaminase: HW35_11705.
* 5'-Methylthioadenosine <=> 5'-S-Methyl-5'-thioinosine. 5'-Methylthioadenosine + H2O <=> 5'-S-Methyl-5'-thioinosine + Ammonia (R09660, EC 3.5.4.31). Catalysed by 5-methylthioadenosine/S-adenosylhomocysteine deaminase: HW35_01805.
* 2-Methylpropanoyl-CoA <=> 2-Methylprop-2-enoyl-CoA. 2-Methylpropanoyl-CoA + Acceptor <=> 2-Methylprop-2-enoyl-CoA + Reduced acceptor (R02661, EC 1.3.8.1). Catalysed by butyryl-CoA dehydrogenase: HW35_09270.
* (S)-3-Hydroxyisobutyrate <=> (S)-Methylmalonate semialdehyde. (S)-3-Hydroxyisobutyrate + NAD+ <=> (S)-Methylmalonate semialdehyde + NADH + H+ (R05066, EC 1.1.1.31). Catalysed by 3-hydroxyisobutyrate dehydrogenase: HW35_15800.
* (S)-Methylmalonate semialdehyde <=> Propanoyl-CoA. (S)-Methylmalonate semialdehyde + CoA + NAD+ <=> Propanoyl-CoA + CO2 + NADH + H+ (R00935, EC 1.2.1.27). Catalysed by malonate-semialdehyde dehydrogenase (acetylating) / methylmalonate-semialdehyde dehydrogenase: HW35_01145, HW35_12545.
* 2-Methylpropanoyl-CoA <=> [Dihydrolipoyllysine-residue (2-methylpropanoyl)transferase] S-(2-methylpropanoyl)dihydrolipoyllysine. 2-Methylpropanoyl-CoA + Enzyme N6-(dihydrolipoyl)lysine <=> CoA + [Dihydrolipoyllysine-residue (2-methylpropanoyl)transferase] S-(2-methylpropanoyl)dihydrolipoyllysine (R02662, EC 2.3.1.168). Catalysed by 2-oxoisovalerate dehydrogenase E2 component (dihydrolipoyl transacylase): HW35_03880.
* D-Phenylalanine <=> Phenylpyruvate. D-Phenylalanine + 2-Oxoglutarate <=> Phenylpyruvate + D-Glutamate (R01582, EC 2.6.1.21). Catalysed by D-alanine transaminase: HW35_06040.
* L-Phenylalanine <=> 2-Phenylacetamide. L-Phenylalanine + Oxygen <=> 2-Phenylacetamide + CO2 (R00698, EC 1.11.1.21). Catalysed by catalase-peroxidase: HW35_17305.
* 4-Hydroxyphenylacetate <=> 3,4-Dihydroxyphenylacetate. 4-Hydroxyphenylacetate + Oxygen + NADH + H+ <=> 3,4-Dihydroxyphenylacetate + NAD+ + H2O (R02698, EC 1.14.14.9). Catalysed by anthranilate 3-monooxygenase (FAD) / 4-hydroxyphenylacetate 3-monooxygenase: HW35_13010; FAD reductase [NAD(P)H]: HW35_13015.
* 4-Coumaryl alcohol <=> p-Hydroxyphenyl lignin (R04007, EC 1.11.1.21). Catalysed by catalase-peroxidase: HW35_17305.
* Coniferyl alcohol <=> Guaiacyl lignin (R02596, EC 1.11.1.21). Catalysed by catalase-peroxidase: HW35_17305.
